One subsystem of Francisella_tularensis_subsp._tularensis_Schu_4_SEED_model (yw595/SEED), a genome-scale metabolic model of Francisella tularensis subsp. tularensis SCHU S4: 8 reactions and 6 genes.

- L-Glutamine + Chorismate → Pyruvate + L-Glutamate + H+ + Anthranilate in the cytosol. Chorismate pyruvate-lyase (amino-accepting) (EC 4.1.3.27), encoded by peg.1601 and peg.1806.
- Anthranilate + PRPP → PPi + N-5-phosphoribosyl-anthranilate in the cytosol. N-(5-Phospho-D-ribosyl)anthranilate:pyrophosphate (EC 2.4.2.18), encoded by peg.1805.
- N-5-phosphoribosyl-anthranilate ⇌ 1-(2-carboxyphenylamino)-1-deoxyribulose 5-phosphate in the cytosol. N-(5-Phospho-beta-D-ribosyl)anthranilate ketol-isomerase (EC 5.3.1.24), encoded by peg.1596.
- H+ + 1-(2-carboxyphenylamino)-1-deoxyribulose 5-phosphate → H2O + CO2 + Indoleglycerol phosphate in the cytosol. 1-(2-Carboxyphenylamino)-1-deoxy-D-ribulose-5-phosphate (EC 4.1.1.48), encoded by peg.1596.
- L-Serine + Indoleglycerol phosphate ⇌ H2O + L-Tryptophan + Glyceraldehyde3-phosphate in the cytosol. L-Serine hydro-lyase (adding indoleglycerol-phosphate) (EC 4.2.1.20), encoded by peg.1579 and peg.1580.
- L-Serine + indol ⇌ H2O + L-Tryptophan in the cytosol. L-Serine hydro-lyase (adding indoleglycerol-phosphate) (EC 4.2.1.122, 4.2.1.20), encoded by peg.1579 and peg.1580.
- Indoleglycerol phosphate ⇌ Glyceraldehyde3-phosphate + indol in the cytosol. (1S,2R)-1-C-(indol-3-yl)glycerol 3-phosphate (EC 4.2.1.20), encoded by peg.1579 and peg.1580.
- NH3 + Chorismate → H2O + Pyruvate + H+ + Anthranilate in the cytosol. Chorismate pyruvate-lyase (amino-accepting) (EC 4.1.3.27), encoded by peg.1601 and peg.1806.

Genes: peg.1596, peg.1579, peg.1580, peg.1601, peg.1806, peg.1805

Subsystem: Tryptophan synthesis